Pyruvate metabolism in halophilic archaeon DL31
Subsystem of Path2Models BMID000000141091, a genome-scale metabolic model of halophilic archaeon DL31. It holds 32 reactions and 51 genes.
The model assigns no subsystems; reactions are grouped by the KEGG pathway of their KEGG reaction, so a group may be only a fragment of its pathway. Arrows are two-way because the pipeline did not curate directions.

- CoA + acetoacetyl-CoA(4-) <-> 2 acetyl-CoA(4-) in the intracellular. Acetyl-CoA:acetyl-CoA C-acetyltransferase (EC 2.3.1.16, 2.3.1.9), encoded by Halar_1165 or Halar_3556 or Halar_3616. KEGG R00238.
- dihydrolipoylprotein + acetyl-CoA(4-) <-> CoA + [Dihydrolipoyllysine-residue acetyltransferase] S-acetyldihydrolipoyllysine in the intracellular. acetyl-CoA:enzyme N6-(dihydrolipoyl)lysine S-acetyltransferase (EC 2.3.1.12), encoded by Halar_2851 or Halar_1022 or Halar_1057 or Halar_1161 or Halar_2849 or Halar_2850 or Halar_2852. KEGG R02569.
- H(+) + [Dihydrolipoyllysine-residue acetyltransferase] S-acetyldihydrolipoyllysine + Thiamine diphosphate <-> 2-Hydroxyethyl-ThPP + Enzyme N6-(lipoyl)lysine in the intracellular. R03270 (EC 1.2.4.1), encoded by Halar_2849 or Halar_2850 or Halar_1022 or Halar_1057 or Halar_1161 or Halar_2851 or Halar_2852. KEGG R03270.
- H(+) + H(+) + pyruvate + Thiamine diphosphate <-> CO(2) + 2-Hydroxyethyl-ThPP in the intracellular. pyruvate:thiamin diphosphate acetaldehydetransferase (decarboxylating) (EC 1.2.4.1, 2.2.1.6, 4.1.1.1), encoded by Halar_2849 or Halar_2850 or Halar_0315 or Halar_1274 or Halar_1423 or Halar_1424 or Halar_2859 or Halar_1022 or Halar_1057 or Halar_1161 or Halar_2851 or Halar_2852 or MetaCyc_GJDQ_2166_MONOMER or MetaCyc_GJDQ_2167_MONOMER. KEGG R00014.
- CO(2) + pyruvate + NADPH <-> NADP(+) + (S)-malate in the intracellular. (S)-Malate:NADP+ oxidoreductase(oxaloacetate-decarboxylating) (EC 1.1.1.38, 1.1.1.39, 1.1.1.40, 4.1.1.3), encoded by Halar_0720. KEGG R00216.
- H2O + fumarate(2-) <-> (S)-malate in the intracellular. (S)-malate hydro-lyase (fumarate-forming) (EC 4.2.1.2), encoded by Halar_2608 or MetaCyc_GJDQ_1919_MONOMER. KEGG R01082.
- H(+) + NADH(2-) + oxaloacetate <-> NAD(+) + (S)-malate in the intracellular. (S)-malate:NAD+ oxidoreductase (EC 1.1.1.299, 1.1.1.37, 1.1.1.38), encoded by Halar_2281 or MetaCyc_GJDQ_1588_MONOMER. KEGG R00342.
- H(+) + FAD + (S)-malate <-> H(+) + FADH2 + oxaloacetate in the intracellular. (S)-Malate:(acceptor) oxidoreductase (EC 1.1.5.4, 1.1.99.16), encoded by Halar_2052. KEGG R01257.
- H(+) + oxaloacetate + NADPH <-> NADP(+) + (S)-malate in the intracellular. (S)-malate:NADP+ oxidoreductase (EC 1.1.1.299, 1.1.1.82), encoded by Halar_2281. KEGG R00343.
- NAD(+) + (S)-malate <-> NADH(2-) + CO(2) + pyruvate in the intracellular. (S)-malate:NAD+ oxidoreductase (decarboxylating) (EC 1.1.1.38, 1.1.1.39, 1.1.1.40, 4.1.1.3), encoded by Halar_0720. KEGG R00214.
- H(+) + CO(2) + reduced ferredoxin + acetyl-CoA(4-) <-> CoA + oxidized ferredoxin + pyruvate in the intracellular. pyruvate:ferredoxin 2-oxidoreductase (CoA-acetylating) (EC 1.2.7.-, 1.2.7.1), encoded by Halar_1022 or Halar_1057 or Halar_1161 or Halar_2849 or Halar_2850 or Halar_2851 or Halar_2852. KEGG R01196.
- pyruvate + ATP <-> H(+) + ADP + phosphoenolpyruvate in the intracellular. ATP:pyruvate 2-O-phosphotransferase (EC 2.7.1.40), encoded by Halar_3112 or Halar_2170 or Halar_0953 or MetaCyc_GJDQ_2436_MONOMER. KEGG R00200.
- H2O + pyruvate + ATP <-> 2 H(+) + AMP + phosphoenolpyruvate + phosphate in the intracellular. ATP:pyruvate,water phosphotransferase (EC 2.7.9.2), encoded by Halar_0953 or Halar_3112 or MetaCyc_GJDQ_240_MONOMER. KEGG R00199.
- pyruvate + ribonucleoside triphosphate <-> ribonucleoside diphosphate + phosphoenolpyruvate in the intracellular. NTP:pyruvate O2-phosphotransferase (EC 2.7.1.40), encoded by Halar_3112 or Halar_0953. KEGG R02320.
- CoA + pyruvate <-> acetyl-CoA(4-) + formate in the intracellular. Acetyl-CoA:formate C-acetyltransferase (EC 1.97.1.4, 2.3.1.54), encoded by Halar_1022 or Halar_1057 or Halar_1161 or Halar_2849 or Halar_2850 or Halar_2851 or Halar_2852. KEGG R00212.
- H2O + acetyl-CoA(4-) + 3-methyl-2-oxobutanoate <-> H(+) + CoA + (2S)-2-isopropylmalate(2-) in the intracellular. acetyl-CoA:3-methyl-2-oxobutanoate C-acetyltransferase (thioester-hydrolysing, carboxymethyl-forming) (EC 2.3.3.13, 4.1.3.12), encoded by Halar_1209 or MetaCyc_GJDQ_497_MONOMER. KEGG R01213.
- H(+) + AMP + acetyl-CoA(4-) <-> CoA + acetyl AMP in the intracellular. acetyl adenylate:CoA acetyltransferase (EC 6.2.1.1), encoded by Halar_0840 or Halar_2632. KEGG R00236.
- H(+) + acetate + ATP <-> diphosphate(3-) + acetyl AMP in the intracellular. ATP:acetate adenylyltransferase (EC 6.2.1.1), encoded by Halar_0840 or Halar_2632. KEGG R00316.
- H(+) + malonyl-CoA(5-) + ADP + phosphate <-> acetyl-CoA(4-) + ATP + bicarbonate in the intracellular. Acetyl-CoA:carbon-dioxide ligase (ADP-forming) (EC 6.4.1.2), encoded by Halar_1727. KEGG R00742.
- pyruvate + ATP + bicarbonate <-> H(+) + oxaloacetate + ADP + phosphate in the intracellular. Pyruvate:carbon-dioxide ligase (ADP-forming) (EC 6.4.1.1), no gene assigned. KEGG R00344.
- CoA + acetate + ATP <-> acetyl-CoA(4-) + ADP + phosphate in the intracellular. Acetate:CoA ligase (ADP-forming) (EC 6.2.1.13), encoded by Halar_0840 or Halar_2632 or MetaCyc_GJDQ_1943_MONOMER. KEGG R00229.
- H2O + acetyl-CoA(4-) <-> H(+) + CoA + acetate in the intracellular. Acetyl-CoA hydrolase (EC 3.1.2.1), encoded by MetaCyc_GJDQ_3365_MONOMER. KEGG R00227.
- H2O + acetaldehyde + NAD(+) <-> 2 H(+) + NADH(2-) + acetate in the intracellular. Acetaldehyde:NAD+ oxidoreductase (EC 1.17.1.4, 1.2.1.18, 1.2.1.19, 1.2.1.21, 1.2.1.22, 1.2.1.24, 1.2.1.28, 1.2.1.3, 1.2.1.31, 1.2.1.32, 1.2.1.36, 1.2.1.39, 1.2.1.41, 1.2.1.46, 1.2.1.47, 1.2.1.48, 1.2.1.5, 1.2.1.69, 1.2.1.8, 1.5.1.12), encoded by Halar_1036 or MetaCyc_GJDQ_323_MONOMER or MetaCyc_GJDQ_1465_MONOMER or MetaCyc_GJDQ_1681_MONOMER or MetaCyc_GJDQ_2440_MONOMER. KEGG R00710.
- H2O + NADP(+) + acetaldehyde <-> 2 H(+) + acetate + NADPH in the intracellular. Acetaldehyde:NADP+ oxidoreductase (EC 1.2.1.3, 1.2.1.4, 1.2.1.5), encoded by Halar_1036. KEGG R00711.
- H2O + acetyl phosphate(2-) <-> H(+) + acetate + phosphate in the intracellular. Acetyl phosphate phosphohydrolase (EC 3.6.1.7), encoded by Halar_2330. KEGG R00317.
- H(+) + NADH(2-) + Enzyme N6-(lipoyl)lysine <-> dihydrolipoylprotein + NAD(+) in the intracellular. enzyme N6-(dihydrolipoyl)lysine:NAD+ oxidoreductase (EC 1.8.1.4), encoded by Halar_1022 or Halar_1057 or Halar_1161 or Halar_2852 or Halar_0852 or Halar_0853 or Halar_3527 or Halar_3528 or Halar_2849 or Halar_2850 or Halar_2851. KEGG R07618.
- H2O + NAD(+) + (R)-lactaldehyde <-> 2 H(+) + NADH(2-) + (R)-lactate in the intracellular. (R)-Lactaldehyde:NAD+ 2-oxidoreductase (EC 1.2.1.21, 1.2.1.23), no gene assigned. KEGG R01735.
- H(+) + NADH(2-) + pyruvate <-> (S)-lactate + NAD(+) in the intracellular. (S)-Lactate:NAD+ oxidoreductase (EC 1.1.1.27), encoded by MetaCyc_GJDQ_1588_MONOMER. KEGG R00703.
- H2O + (S)-lactaldehyde + NAD(+) <-> 2 H(+) + NADH(2-) + (S)-lactate in the intracellular. (S)-lactaldehyde:NAD+ oxidoreductase (EC 1.2.1.-, 1.2.1.21, 1.2.1.22), no gene assigned. KEGG R01446.
- H(+) + NADH(2-) + acetyl-CoA(4-) <-> CoA + acetaldehyde + NAD(+) in the intracellular. acetaldehyde:NAD+ oxidoreductase (CoA-acetylating) (EC 1.2.1.10), encoded by MetaCyc_GJDQ_323_MONOMER or MetaCyc_GJDQ_1465_MONOMER or MetaCyc_GJDQ_1681_MONOMER or MetaCyc_GJDQ_2440_MONOMER. KEGG R00228.
- methylglyoxal + glutathione <-> (R)-S-lactoylglutathionate(1-) in the intracellular. (R)-S-Lactoylglutathione methylglyoxal-lyase (isomerizing) (EC 4.4.1.5), encoded by Halar_0309 or Halar_0836. KEGG R02530.
- succinate(2-) + Ubiquinone <-> Ubiquinol + fumarate(2-) in the intracellular. Succinate:ubiquinone oxidoreductase (EC 1.3.5.1), encoded by Halar_1932 or Halar_1933 or Halar_1934 or Halar_1935. KEGG R02164.